One subsystem of output_orthofinder_from_UTI89 (PaulineGHG/aucomana), a genome-scale metabolic model of an organism or community that the file does not name: 3 reactions and 3 genes.

reaction | equation | compartment | EC | gene rule | PMID
L-rhamnose isomerase | β-L-rhamnopyranose <-> keto-L-rhamnulose | cytosol | - | LF82_1864 | -
rhamnulokinase | L-rhamnulofuranose + ATP -> H+ + L-rhamnulose 1-phosphate + ADP | cytosol | - | LF82_1865 | -
rhamnulose-1-phosphate aldolase | L-rhamnulose 1-phosphate <-> (S)-lactaldehyde + glycerone phosphate | cytosol | - | LF82_1866 | -

Subsystem: L-rhamnose degradation I